. (ModelSEED/MicrobiomeNotebooks): Arginine and proline metabolism
Organism: an organism or community that the file does not name
26 reactions and 26 genes.
The model file names no subsystems; reactions are grouped by the subsystem or pathway that their identifiers have in BiGG, VMH, KEGG or MetaCyc, so a group may be only a fragment of its pathway.

1. carbamoyl-phosphate:N2-succinyl-L-ornithine carbamoyltransferase, EC 2.1.3.11
   H+ + Carbamoylphosphate + N2-Succinyl-L-ornithine → Phosphate + N-Succinyl-L-citrulline  (cytosol)
   Genes: HPMDBE_12735

2. L-arginine carboxy-lyase (agmatine-forming), EC 4.1.1.19
   L-Arginine + H+ → CO2 + Agmatine  (cytosol)
   Genes: HPMDBE_07105

3. Agmatine iminohydrolase, EC 3.5.3.12
   H2O + Agmatine → NH3 + N-Carbamoylputrescine  (cytosol)
   Genes: HPMDBE_07015

4. N-Carbamoylputrescine amidohydrolase, EC 3.5.1.53
   H2O + 2 H+ + N-Carbamoylputrescine → CO2 + NH3 + Putrescine  (cytosol)
   Genes: HPMDBE_07010

5. acetyl-CoA:putrescine N-acetyltransferase, EC 2.3.1.57
   Acetyl-CoA + Putrescine → CoA + H+ + N-Acetylputrescine  (cytosol)
   Genes: HPMDBE_08240

6. carboxyspermidine:NADP+ oxidoreductase, EC 1.5.1.-, 1.5.1.43
   NADPH + H+ + Putrescine + L-Aspartate4-semialdehyde ⇌ H2O + NADP + (2S)-2-amino-5-[(3-aminopropyl)amino]pentanoate  (cytosol)
   Genes: HPMDBE_08325

7. carboxyspermidine carboxy-lyase (spermidine-forming), EC 4.1.1.-, 4.1.1.96
   H+ + (2S)-2-amino-5-[(3-aminopropyl)amino]pentanoate → CO2 + Spermidine  (cytosol)
   Genes: HPMDBE_05520

8. L-Arginine amidinohydrolase, EC 3.5.3.1
   H2O + L-Arginine → Ornithine + Urea  (cytosol)
   Genes: HPMDBE_02565 or HPMDBE_15880 or HPMDBE_19950

9. L-ornithine ammonia-lyase (cyclizing; L-proline-forming), EC 4.3.1.12
   Ornithine → NH3 + L-Proline  (cytosol)
   Genes: HPMDBE_08395

10. Proline dehydrogenase, EC 1.5.99.8
   FAD + L-Proline ⇌ FADH2 + 1-Pyrroline-5-carboxylate  (cytosol)
   Genes: HPMDBE_12690

11. L-Proline:NADP+ 5-oxidoreductase, EC 1.5.1.2
   NADP + L-Proline ⇌ NADPH + 2 H+ + 1-Pyrroline-5-carboxylate  (cytosol)
   Genes: HPMDBE_12685

12. L-Proline:NAD+ 5-oxidoreductase, EC 1.5.1.2
   NAD + L-Proline ⇌ NADH + 2 H+ + 1-Pyrroline-5-carboxylate  (cytosol)
   Genes: HPMDBE_12685

13. N2-Acetyl-L-ornithine amidohydrolase, EC 3.5.1.14, 3.5.1.16
   H2O + N-Acetylornithine ⇌ Acetate + Ornithine  (cytosol)
   Genes: HPMDBE_18020

14. N-acetyl-L-citrulline amidohydrolase, EC 3.5.1.16
   H2O + N-Acetyl-L-citrulline ⇌ Acetate + Citrulline  (cytosol)
   Genes: HPMDBE_18020

15. L-Ornithine:2-oxo-acid aminotransferase, EC 2.6.1.13
   2-Oxoglutarate + Ornithine ⇌ L-Glutamate + L-Glutamate5-semialdehyde  (cytosol)
   Genes: HPMDBE_15885

16. ATP:L-glutamate 5-phosphotransferase, EC 2.7.2.11
   ATP + L-Glutamate → ADP + L-Glutamyl 5-phosphate  (cytosol)
   Genes: HPMDBE_12720

17. L-glutamate-5-semialdehyde:NADP+ 5-oxidoreductase (phosphorylating), EC 1.2.1.41
   NADPH + H+ + L-Glutamyl 5-phosphate → NADP + Phosphate + L-Glutamate5-semialdehyde  (cytosol)
   Genes: HPMDBE_12725

18. L-Glutamate 5-semialdehyde:NAD+ oxidoreductase, EC 1.2.1.88, 1.5.1.12
   H2O + NAD + L-Glutamate5-semialdehyde → NADH + L-Glutamate + 2 H+  (cytosol)
   Genes: HPMDBE_12695 or HPMDBE_12695

19. Acetyl-CoA:L-glutamate N-acetyltransferase, EC 2.3.1.1
   Acetyl-CoA + L-Glutamate → CoA + H+ + N-Acetyl-L-glutamate  (cytosol)
   Genes: HPMDBE_05095 or HPMDBE_09845 or HPMDBE_12525 or HPMDBE_18915 or HPMDBE_19070

20. ATP:N-acetyl-L-glutamate 5-phosphotransferase, EC 2.7.2.8
   ATP + N-Acetyl-L-glutamate ⇌ ADP + n-acetylglutamyl-phosphate  (cytosol)
   Genes: HPMDBE_09780

21. N-acetyl-L-glutamate-5-semialdehyde:NADP+ 5-oxidoreductase (phosphrylating), EC 1.2.1.38
   NADPH + H+ + n-acetylglutamyl-phosphate → NADP + Phosphate + 2-Acetamido-5-oxopentanoate  (cytosol)
   Genes: HPMDBE_00350 or HPMDBE_00350

22. L-glutamate 5-semialdehyde dehydratase (spontaneous)
   L-Glutamate5-semialdehyde → H2O + H+ + 1-Pyrroline-5-carboxylate  (cytosol)

23. carbamoyl-phosphate:N2-acetyl-L-ornithine carbamoyltransferase, EC 2.1.3.9
   Carbamoylphosphate + N-Acetylornithine → Phosphate + H+ + N-Acetyl-L-citrulline  (cytosol)
   Genes: HPMDBE_12735

24. 4-Aminobutyraldehyde:NAD+ oxidoreductase, EC 1.2.1.3
   H2O + NADP + 4-Aminobutanal → NADPH + 2 H+ + GABA  (cytosol)
   Genes: HPMDBE_12155

25. 4-aminobutanal:NAD+ 1-oxidoreductase, EC 1.2.1.-, 1.2.1.19, 1.2.1.3
   H2O + NAD + 4-Aminobutanal → NADH + 2 H+ + GABA  (cytosol)
   Genes: HPMDBE_12155

26. rxn05129
   Phosphocreatine → Phosphate + Creatinine  (cytosol)

Genes: HPMDBE_12720, HPMDBE_05095, HPMDBE_09845, HPMDBE_12525, HPMDBE_18915, HPMDBE_19070, HPMDBE_12735, HPMDBE_08240, HPMDBE_08395, HPMDBE_12690, HPMDBE_07105, HPMDBE_09780, HPMDBE_02565, HPMDBE_15880, HPMDBE_19950, HPMDBE_12685, HPMDBE_18020, HPMDBE_07010, HPMDBE_12155, HPMDBE_12725, HPMDBE_15885, HPMDBE_00350, HPMDBE_12695, HPMDBE_07015, HPMDBE_05520, HPMDBE_08325